Cell wall biosynthesis in Staphylococcus aureus subsp aureus JKD6159
Subsystem of AGORA2 Staphylococcus aureus subsp aureus JKD6159, a genome-scale metabolic model of Staphylococcus aureus subsp aureus JKD6159, version 2.01. It holds 74 reactions and 33 genes.

- N-Acetyl-beta-D-mannosaminyl-1,4-N-acetyl-D- glucosaminyldiphosphoundecaprenol + 45 CDPglycerol ⇌ 45 CMP + 45 H+ + Prenol-45n teichoic acid in the cytosol. CDP-glycerol polyglycerophosphate glycerophosphotransferase, encoded by SAA6159_RS03140 and unknown gene.
- 45 D-alanine + 45 ATP + Prenol-45n teichoic acid → 45 AMP + 45 H2O + 45 Diphosphate + Prenol-45n teichoic acid-alanine substituted in the cytosol. D-alanine-polyphosphoribitol ligase, encoded by SAA6159_RS04230 and SAA6159_RS04215 and SAA6159_RS04225 and SAA6159_RS04220.
- Peptidoglycan polymer (n-1 subunits) + Prenol-45n teichoic acid-alanine substituted ⇌ glycerol teichoic acid (n=45), linked, D-ala substituted + Undecaprenyl phosphate in the cytosol. Teichoic acid D-alanine substituted export, encoded by (SAA6159_RS09730 or SAA6159_RS03130) and (SAA6159_RS03135 or SAA6159_RS09725).
- UDP-N-acetyl-alpha-D-glucosamine(2-) + Undecaprenyl phosphate → UMP + Undecaprenyl diphospho N-acetyl-glucosamine in the cytosol. UDP-N-acetylglucosamine:undecaprenylphosphate N-acetylglucosamine -1-phosphate transferase (EC 2.7.8.33), encoded by SAA6159_RS03720.
- H2O + 30 UDP-N-acetyl-D-galactosamine(2-) + 30 UDPglucose ⇌ minor teichoic acid (acetylgalactosamine glucose phosphate, n=30) + 30 UDP + 30 UMP in the cytosol. Minor teichoic acid synthesis (n=30), no gene assigned.
- 45 UDP-N-acetyl-D-galactosamine(2-) + 45 UDP-D-glucuronate ⇌ 45 H+ + teichuronic acid (GlcA + GalNac, 45 repeating unit) + 45 UDP + 45 UMP in the cytosol. teichuronic acid n=45 unlinked GalNAc-GlcA repeated, encoded by unknown genes and SAA6159_RS00575.
- UDP-N-acetylmuramoyl-L-alanyl-gamma-D-glutamyl-L-lysyl-D-alanyl-D-alanine + Undecaprenyl phosphate → Undecaprenyl-diphospho-N-acetylmuramoyl-L-alanyl-gamma-D-glutamyl-L-lysyl-D-alanyl-D-alanine + UMP in the cytosol. phospho-N-acetylmuramoyl-pentapeptide-transferase (gamma-glutamate) (EC 2.7.8.13), encoded by SAA6159_RS05515.
- Undecaprenyl-diphospho-N-acetylmuramoyl-L-alanyl-gamma-D-glutamyl-L-lysyl-D-alanyl-D-alanine + UDP-N-acetyl-alpha-D-glucosamine(2-) → H+ + Undecaprenyl-diphospho-N-acetylmuramoyl-(N-acetylglucosamine)-L-alanyl-gamma-D-glutamyl-L-lysyl-D-alanyl-D-alanine + UDP in the cytosol. UDP-N-acetylglucosamine-N-acetylmuramyl-(pentapeptide)pyrophosphoryl-undecaprenol N-acetylglucosamine transferase (EC 2.4.1.227), encoded by SAA6159_RS06820.
- ATP + Ammonium + Undecaprenyl-diphospho-N-acetylmuramoyl-(N-acetylglucosamine)-L-alanyl-gamma-D-glutamyl-L-lysyl-D-alanyl-D-alanine → ADP + H+ + phosphate + Undecaprenyl-diphospho-N-acetylmuramoyl-(N-acetylglucosamine)-L-alanyl-D-isoglutaminyl-L-lysyl-D-alanyl-D-alanine in the cytosol. glutamine synthetase (uaaGgla) (EC 6.3.1.2), encoded by SAA6159_RS06190.
- Undecaprenyl phosphate + UDP-N-acetylmuramoyl-L-alanyl-D-glutamyl-meso-2,6-diaminopimeloyl-D-alanyl-D-alanine → Undecaprenyl-diphospho-N-acetylmuramoyl-L-alanyl-D-glutamyl-meso-2,6-diaminopimeloyl-D-alanyl-D-alanine + UMP in the cytosol. phospho-N-acetylmuramoyl-pentapeptide-transferase (meso-2,6-diaminopimelate) (EC 2.7.8.13), encoded by SAA6159_RS05515.
- UDP-N-acetyl-alpha-D-glucosamine(2-) + Undecaprenyl-diphospho-N-acetylmuramoyl-L-alanyl-D-glutamyl-meso-2,6-diaminopimeloyl-D-alanyl-D-alanine → H+ + Undecaprenyl-diphospho-N-acetylmuramoyl-(N-acetylglucosamine)-L-ala-D-glu-meso-2,6-diaminopimeloyl-D-ala-D-ala + UDP in the cytosol. UDP-N-acetylglucosamine-N-acetylmuramyl-(pentapeptide)pyrophosphoryl-undecaprenol N-acetylglucosamine transferase (EC 2.4.1.227), encoded by SAA6159_RS06820.
- ATP + Ammonium + Undecaprenyl-diphospho-N-acetylmuramoyl-(N-acetylglucosamine)-L-ala-D-glu-meso-2,6-diaminopimeloyl-D-ala-D-ala → ADP + H+ + phosphate + Undecaprenyl-diphospho-N-acetylmuramoyl-(N-acetylglucosamine)-L-alanyl-D-glutaminyl-meso-2,6-diaminopimeloyl-D-alanyl-D-alanine in the cytosol. glutamine synthetase (uaagmda) (EC 6.3.1.2), encoded by SAA6159_RS06190.
- Peptidoglycan polymer (n-1 subunits) + H+ + Undecaprenyl-diphospho-N-acetylmuramoyl-(N-acetylglucosamine)-L-ala-D-glu-meso-2,6-diaminopimeloyl-D-ala-D-ala → Peptidoglycan polymer (n subunits) + CO2 + Undecaprenyl diphosphate in the cytosol. Peptidoglycan subunit synthesis, encoded by SAA6159_RS06990 or SAA6159_RS08775.
- H2O + Undecaprenyl diphosphate → H+ + phosphate + Undecaprenyl phosphate in the cytosol. undecaprenyl-diphosphatase (EC 3.6.1.27), encoded by SAA6159_RS03375.
- Peptidoglycan polymer (n-1 subunits) + Prenol-45n teichoic acid-glucose substituted ⇌ glycerol teichoic acid (n=45), linked, glucose substituted + Undecaprenyl phosphate in the cytosol. Teichoic acid glucose substituted export, encoded by (SAA6159_RS09725 or SAA6159_RS03135) and (SAA6159_RS03130 or SAA6159_RS09730).
- Peptidoglycan polymer (n-1 subunits) + Prenol-45n teichoic acid ⇌ glycerol teichoic acid (n=45), linked, unsubstituted + Undecaprenyl phosphate in the cytosol. Teichoic acid unsubstituted export, encoded by (SAA6159_RS09730 or SAA6159_RS03130) and (SAA6159_RS09725 or SAA6159_RS03135).
- Prenol-45n teichoic acid + 45 UDPglucose ⇌ 45 H+ + Prenol-45n teichoic acid-glucose substituted + 45 UDP in the cytosol. Polyglycerol-phosphate alpha-glucosyltransferase, encoded by SAA6159_RS04730 or SAA6159_RS02760 or SAA6159_RS12965 or SAA6159_RS02765.
- Acetyl-CoA + D-Glucosamine 1-phosphate → N-Acetyl-D-glucosamine 1-phosphate + CoA + H+ in the cytosol. glucosamine-1-phosphate N-acetyltransferase (EC 2.3.1.157), encoded by 869816.3.479_5_4.peg.
- ATP + Ammonium + Undecaprenyl-diphospho-N-acetylmuramoyl-(N-acetylglucosamine)-L-alanyl-D-glutamyl-L-lysyl-D-alanyl-D-alanine → ADP + H+ + phosphate + Undecaprenyl-diphospho-N-acetylmuramoyl-(N-acetylglucosamine)-L-alanyl-D-glutaminyl-L-lysyl-D-alanyl-D-alanine in the cytosol. glutamine synthetase (uaaAgld) (EC 6.3.1.2), encoded by SAA6159_RS06190.
- Glycerol 3-phosphate + fa6coa,Iso-C16:0 CoA Isohexadecanoyl-CoA ⇌ 1-hexadecanoyl-sn-glycerol 3-phosphate + CoA in the cytosol. Hexadecanoyl(palmitoyl)-glycerol-3-phosphate O-acyltransferase, encoded by SAA6159_RS05765 and SAA6159_RS06480.
- 1,2-Diisoheptadecanoyl-sn-glycerol + UDPglucose ⇌ H+ + Monoglucosyl-1,2 diisoheptadecanoylglycerol + UDP in the cytosol. isoheptadecanoyl-UDP-glucosyltransferase (monoglucosyl), encoded by SAA6159_RS04625.
- Monoglucosyl-1,2 diisoheptadecanoylglycerol + UDPglucose ⇌ Diglucosyl-1,2 diisoheptadecanoylglycerol + H+ + UDP in the cytosol. isoheptadecanoyl-UDP-glucosyltransferase (diglucosyl), encoded by SAA6159_RS04625.
- 24 CDPglycerol + Diglucosyl-1,2 diisoheptadecanoylglycerol ⇌ 24 CMP + 24 H+ + Isoheptadecanoyllipoteichoic acid (n=24), linked, unsubstituted in the cytosol. isoheptadecanoyl-lipoteichoic acid synthesis (n=24), linked, unsubstituted (EC 2.7.8.12), no gene assigned.
- Isoheptadecanoyllipoteichoic acid (n=24), linked, unsubstituted + 24 UDPglucose ⇌ 24 H+ + Isoheptadecanoyllipoteichoic acid (n=24), linked, glucose substituted + 24 UDP in the cytosol. Isoheptadecanoyl-lipoteichoic acid synthesis n=24 linked glucose substituted, encoded by SAA6159_RS12965 or SAA6159_RS04730 or SAA6159_RS02760 or SAA6159_RS02765.
- 24 D-alanine + 24 ATP + Isoheptadecanoyllipoteichoic acid (n=24), linked, unsubstituted → 24 AMP + 24 H2O + Isoheptadecanoyllipoteichoic acid (n=24), linked, D-alanine substituted + 24 Diphosphate in the cytosol. Isoheptadecanoyl-lipoteichoic acid synthesis n=24 unlinked D-alanine substituted, encoded by SAA6159_RS04230.
- Isoheptadecanoyllipoteichoic acid (n=24), linked, unsubstituted + 24 UDP-N-acetyl-alpha-D-glucosamine(2-) ⇌ 24 H+ + Isoheptadecanoyllipoteichoic acid (n=24), linked, N-acetyl-D-glucosamine + 24 UDP in the cytosol. isoheptadecanoyl-lipoteichoic acid synthesis (n=24), linked, N-acetylglucosamine substituted (EC 2.7.8.-), encoded by SAA6159_RS03720.
- 1,2-Diisopentadecanoyl-sn-glycerol + UDPglucose ⇌ H+ + Monoglucosyl-1,2 diisopentadecanoylglycerol + UDP in the cytosol. isopentadecanoyl-UDP-glucosyltransferase (monoglucosyl), encoded by SAA6159_RS04625.
- Monoglucosyl-1,2 diisopentadecanoylglycerol + UDPglucose ⇌ Diglucosyl-1,2 diisopentadecanoylglycerol + H+ + UDP in the cytosol. isopentadecanoyl-UDP-glucosyltransferase (diglucosyl), encoded by SAA6159_RS04625.
- 1,2-Diisotetradecanoyl-sn-glycerol + UDPglucose ⇌ H+ + Monoglucosyl-1,2 diisotetradecanoylglycerol + UDP in the cytosol. isotetradecanoyl-UDP-glucosyltransferase (monoglucosyl), encoded by SAA6159_RS04625.
- Monoglucosyl-1,2 diisotetradecanoylglycerol + UDPglucose ⇌ Diglucosyl-1,2 diisotetradecanoylglycerol + H+ + UDP in the cytosol. isotetradecanoyl-UDP-glucosyltransferase (diglucosyl), encoded by SAA6159_RS04625.
- 1,2-Diisohexadecanoyl-sn-glycerol + UDPglucose ⇌ H+ + Monoglucosyl-1,2 diisohexadecanoylglycerol + UDP in the cytosol. isohexadecanoyl-UDP-glucosyltransferase (monoglucosyl), encoded by SAA6159_RS04625.
- Monoglucosyl-1,2 diisohexadecanoylglycerol + UDPglucose ⇌ Diglucosyl-1,2 diisohexadecanoylglycerol + H+ + UDP in the cytosol. isohexadecanoyl-UDP-glucosyltransferase (diglucosyl), encoded by SAA6159_RS04625.
- 1,2-Diacyl-sn-glycerol (ditetradecanoyl, n-C14:0) + UDPglucose ⇌ H+ + Monoglucosyl-1,2 dimyristoylglycerol + UDP in the cytosol. Myristoyl-UDP-glucosyltransferase monoglucosyl, encoded by SAA6159_RS04625.
- Monoglucosyl-1,2 dimyristoylglycerol + UDPglucose ⇌ Diglucosyl-1,2 dimyristoylglycerol + H+ + UDP in the cytosol. Myristoyl-UDP-glucosyltransferase diglucosyl, encoded by SAA6159_RS04625.
- D-Glucosamine 1-phosphate ⇌ D-Glucosamine 6-phosphate in the cytosol. phosphoglucosamine mutase (EC 5.4.2.10), encoded by 869816.3.2172_3.peg or 869816.3.2513_3.peg.
- 1,2-Diacyl-sn-glycerol (dihexadecanoyl, n-C16:0) + UDPglucose ⇌ H+ + Monoglucosyl-1,2 dipalmitoylglycerol + UDP in the cytosol. Palmitoyl-UDP-glucosyltransferase monoglucosyl, encoded by SAA6159_RS04625.
- Monoglucosyl-1,2 dipalmitoylglycerol + UDPglucose ⇌ Diglucosyl-1,2 dipalmitoylglycerol + H+ + UDP in the cytosol. Palmitoyl-UDP-glucosyltransferase diglucosyl, encoded by SAA6159_RS04625.
- Glycerol 3-phosphate + Stearoyl-CoA (n-C18:0CoA) → 1-octadecanoyl-sn-glycerol 3-phosphate + CoA in the cytosol. Stearoyl-glycerol-3-phosphate O-acyltransferase, encoded by SAA6159_RS05765 and SAA6159_RS06480.
- 1,2-Diacyl-sn-glycerol (dioctadecanoyl, n-C18:0) + UDPglucose → H+ + Monoglucosyl-1,2 distearoylglycerol + UDP in the cytosol. Stearoyl-UDP-glucosyltransferase monoglucosyl, encoded by SAA6159_RS04625.
- Monoglucosyl-1,2 distearoylglycerol + UDPglucose → Diglucosyl-1,2 distearoylglycerol + H+ + UDP in the cytosol. Stearoyl-UDP-glucosyltransferase diglucosyl, encoded by SAA6159_RS04625.
- 24 CDPglycerol + Diglucosyl-1,2 distearoylglycerol ⇌ 24 CMP + 24 H+ + Stearoyllipoteichoic acid (n=24), linked, unsubstituted in the cytosol. stearoyl-lipoteichoic acid synthesis (n=24), linked, unsubstituted (EC 2.7.8.12), no gene assigned.
- Stearoyllipoteichoic acid (n=24), linked, unsubstituted + 24 UDPglucose ⇌ 24 H+ + Stearoyllipoteichoic acid (n=24), linked, glucose substituted + 24 UDP in the cytosol. Stearoyl-lipoteichoic acsd synthesis n=24 linked glucose substituted, encoded by SAA6159_RS02760 or SAA6159_RS04730 or SAA6159_RS12965 or SAA6159_RS02765.
- 24 D-alanine + 24 ATP + Stearoyllipoteichoic acid (n=24), linked, unsubstituted → 24 AMP + 24 H2O + 24 Diphosphate + Stearoyllipoteichoic acid (n=24), linked, D-alanine substituted in the cytosol. Stearoyl-lipoteichoic acid synthesis n=24 unlinked D-alanine substituted, encoded by SAA6159_RS04230.
- Stearoyllipoteichoic acid (n=24), linked, unsubstituted + 24 UDP-N-acetyl-alpha-D-glucosamine(2-) ⇌ 24 H+ + Stearoyllipoteichoic acid (n=24), linked, N-acetyl-D-glucosamine + 24 UDP in the cytosol. stearoyl-lipoteichoic acid synthesis (n=24), linked, N-acetylglucosamine substituted (EC 2.7.8.-), encoded by SAA6159_RS03720.
- Glycerol 3-phosphate + Tetradecanoyl-CoA (n-C14:0CoA) ⇌ 1-tetradecanoyl-sn-glycerol 3-phosphate + CoA in the cytosol. Tetradecanoyl-CoA(myristoyl)-glycerol-3-phosphate O-acyltransferase, encoded by SAA6159_RS05765 and SAA6159_RS06480.
- 24 CDPglycerol + Diglucosyl-1,2 dianteisoheptadecanoylglycerol ⇌ Anteisoheptadecanoyllipoteichoic acid (n=24), linked, unsubstituted + 24 CMP + 24 H+ in the cytosol. anteisoheptadecanoyl-lipoteichoic acid synthesis (n=24), linked, unsubstituted (EC 2.7.8.12), no gene assigned.
- Anteisoheptadecanoyllipoteichoic acid (n=24), linked, unsubstituted + 24 UDPglucose ⇌ Anteisoheptadecanoyllipoteichoic acid (n=24), linked, glucose substituted + 24 H+ + 24 UDP in the cytosol. Anteisoheptadecanoyl-lipoteichoic acid synthesis n=24 linked glucose substituted, encoded by SAA6159_RS02765 or SAA6159_RS02760 or SAA6159_RS04730 or SAA6159_RS12965.
- Anteisoheptadecanoyllipoteichoic acid (n=24), linked, unsubstituted + 24 D-alanine + 24 ATP → Anteisoheptadecanoyllipoteichoic acid (n=24), linked, D-alanine substituted + 24 AMP + 24 H2O + 24 Diphosphate in the cytosol. Anteisoheptadecanoyl-lipoteichoic acid synthesis n=24 unlinked D-alanine substituted, encoded by SAA6159_RS04230.
- Anteisoheptadecanoyllipoteichoic acid (n=24), linked, unsubstituted + 24 UDP-N-acetyl-alpha-D-glucosamine(2-) ⇌ Anteisoheptadecanoyllipoteichoic acid (n=24), linked, N-acetyl-D-glucosamine + 24 H+ + 24 UDP in the cytosol. anteisoheptadecanoyl-lipoteichoic acid synthesis (n=24), linked, N-acetylglucosamine substituted (EC 2.7.8.-), encoded by SAA6159_RS03720.
- Myristoyllipoteichoic acid (n=24), linked, unsubstituted + 24 UDPglucose ⇌ 24 H+ + Myristoyllipoteichoic acid (n=24), linked, glucose substituted + 24 UDP in the cytosol. Myristoyl-lipoteichoic acid synthesis n=24 linked glucose substituted, encoded by SAA6159_RS02765 or SAA6159_RS12965 or SAA6159_RS04730 or SAA6159_RS02760.
- Palmitoyllipoteichoic acid (n=24), linked, unsubstituted + 24 UDPglucose ⇌ 24 H+ + Palmitoyllipoteichoic acid (n=24), linked, glucose substituted + 24 UDP in the cytosol. Palmitoyl-lipoteichoic acid synthesis n=24 linked glucose substituted, encoded by SAA6159_RS02765 or SAA6159_RS02760 or SAA6159_RS04730 or SAA6159_RS12965.
- Anteisopentadecanoyllipoteichoic acid (n=24), linked, unsubstituted + 24 UDPglucose ⇌ Anteisopentadecanoyllipoteichoic acid (n=24), linked, glucose substituted + 24 H+ + 24 UDP in the cytosol. Anteisopentadecanoyl-lipoteichoic acid synthesis n=24 linked glucose substituted, encoded by SAA6159_RS02765 or SAA6159_RS02760 or SAA6159_RS04730 or SAA6159_RS12965.
- Isotetradecanoyllipoteichoic acid (n=24), linked, unsubstituted + 24 UDPglucose ⇌ 24 H+ + Isotetradecanoyllipoteichoic acid (n=24), linked, glucose substituted + 24 UDP in the cytosol. Isotetradecanoyl-lipoteichoic acid synthesis n=24 linked glucose substituted, encoded by SAA6159_RS02765 or SAA6159_RS04730 or SAA6159_RS02760 or SAA6159_RS12965.
- Isopentadecanoyllipoteichoic acid (n=24), linked, unsubstituted + 24 UDPglucose ⇌ 24 H+ + Isopentadecanoyllipoteichoic acid (n=24), linked, glucose substituted + 24 UDP in the cytosol. Isopentadecanoyl-lipoteichoic acid synthesis n=24 linked glucose substituted, encoded by SAA6159_RS12965 or SAA6159_RS04730 or SAA6159_RS02760 or SAA6159_RS02765.
- Isohexadecanoyllipoteichoic acid (n=24), linked, unsubstituted + 24 UDPglucose ⇌ 24 H+ + Isohexadecanoyllipoteichoic acid (n=24), linked, glucose substituted + 24 UDP in the cytosol. Isohexadecanoyl-lipoteichoic acid synthesis n=24 linked glucose substituted, encoded by SAA6159_RS04730 or SAA6159_RS02760 or SAA6159_RS12965 or SAA6159_RS02765.
- 24 D-alanine + 24 ATP + Myristoyllipoteichoic acid (n=24), linked, unsubstituted → 24 AMP + 24 H2O + Myristoyllipoteichoic acid (n=24), linked, D-alanine substituted + 24 Diphosphate in the cytosol. Myristoyl-lipoteichoic acid synthesis n=24 unlinked D-alanine substituted, encoded by SAA6159_RS04230.
- 24 D-alanine + 24 ATP + Palmitoyllipoteichoic acid (n=24), linked, unsubstituted → 24 AMP + 24 H2O + Palmitoyllipoteichoic acid (n=24), linked, D-alanine substituted + 24 Diphosphate in the cytosol. Palmitoyl-lipoteichoic acid synthesis n=24 unlinked D-alanine substituted, encoded by SAA6159_RS04230.
- Anteisopentadecanoyllipoteichoic acid (n=24), linked, unsubstituted + 24 D-alanine + 24 ATP → Anteisopentadecanoyllipoteichoic acid (n=24), linked, D-alanine substituted + 24 AMP + 24 H2O + 24 Diphosphate in the cytosol. Anteisopentadecanoyl-lipoteichoic acid synthesis n=24 unlinked D-alanine substituted, encoded by SAA6159_RS04230.
- 24 D-alanine + 24 ATP + Isotetradecanoyllipoteichoic acid (n=24), linked, unsubstituted → 24 AMP + 24 H2O + Isotetradecanoyllipoteichoic acid (n=24), linked, D-alanine substituted + 24 Diphosphate in the cytosol. Isotetradecanoyl-lipoteichoic acid synthesis n=24 unlinked D-alanine substituted, encoded by SAA6159_RS04230.
- 24 D-alanine + 24 ATP + Isopentadecanoyllipoteichoic acid (n=24), linked, unsubstituted → 24 AMP + 24 H2O + Isopentadecanoyllipoteichoic acid (n=24), linked, D-alanine substituted + 24 Diphosphate in the cytosol. Isopentadecanoyl-lipoteichoic acid synthesis n=24 unlinked D-alanine substituted, encoded by SAA6159_RS04230.
- 24 D-alanine + 24 ATP + Isohexadecanoyllipoteichoic acid (n=24), linked, unsubstituted → 24 AMP + 24 H2O + Isohexadecanoyllipoteichoic acid (n=24), linked, D-alanine substituted + 24 Diphosphate in the cytosol. Isohexadecanoyl-lipoteichoic acid synthesis n=24 unlinked D-alanine substituted, encoded by SAA6159_RS04230.
- Myristoyllipoteichoic acid (n=24), linked, unsubstituted + 24 UDP-N-acetyl-alpha-D-glucosamine(2-) ⇌ 24 H+ + Myristoyllipoteichoic acid (n=24), linked, N-acetyl-D-glucosamine + 24 UDP in the cytosol. myristoyl-lipoteichoic acid synthesis (n=24), linked, N-acetylglucosamine substituted (EC 2.7.8.-), encoded by SAA6159_RS03720.
- Palmitoyllipoteichoic acid (n=24), linked, unsubstituted + 24 UDP-N-acetyl-alpha-D-glucosamine(2-) ⇌ 24 H+ + Palmitoyllipoteichoic acid (n=24), linked, N-acetyl-D-glucosamine + 24 UDP in the cytosol. palmitoyl-lipoteichoic acid synthesis (n=24), linked, N-acetylglucosamine substituted (EC 2.7.8.-), encoded by SAA6159_RS03720.
- Anteisopentadecanoyllipoteichoic acid (n=24), linked, unsubstituted + 24 UDP-N-acetyl-alpha-D-glucosamine(2-) ⇌ Anteisopentadecanoyllipoteichoic acid (n=24), linked, N-acetyl-D-glucosamine + 24 H+ + 24 UDP in the cytosol. anteisopentadecanoyl-lipoteichoic acid synthesis (n=24), linked, N-acetylglucosamine substituted (EC 2.7.8.-), encoded by SAA6159_RS03720.
- Isotetradecanoyllipoteichoic acid (n=24), linked, unsubstituted + 24 UDP-N-acetyl-alpha-D-glucosamine(2-) ⇌ 24 H+ + Isotetradecanoyllipoteichoic acid (n=24), linked, N-acetyl-D-glucosamine + 24 UDP in the cytosol. isotetradecanoyl-lipoteichoic acid synthesis (n=24), linked, N-acetylglucosamine substituted (EC 2.7.8.-), encoded by SAA6159_RS03720.
- Isopentadecanoyllipoteichoic acid (n=24), linked, unsubstituted + 24 UDP-N-acetyl-alpha-D-glucosamine(2-) ⇌ 24 H+ + Isopentadecanoyllipoteichoic acid (n=24), linked, N-acetyl-D-glucosamine + 24 UDP in the cytosol. isopentadecanoyl-lipoteichoic acid synthesis (n=24), linked, N-acetylglucosamine substituted (EC 2.7.8.-), encoded by SAA6159_RS03720.
- Isohexadecanoyllipoteichoic acid (n=24), linked, unsubstituted + 24 UDP-N-acetyl-alpha-D-glucosamine(2-) ⇌ 24 H+ + Isohexadecanoyllipoteichoic acid (n=24), linked, N-acetyl-D-glucosamine + 24 UDP in the cytosol. isohexadecanoyl-lipoteichoic acid synthesis (n=24), linked, N-acetylglucosamine substituted (EC 2.7.8.-), encoded by SAA6159_RS03720.
- H+ + NADPH + UDP-N-acetyl-3-O-(1-carboxyvinyl)-D-glucosamine → NADP+ + UDP-N-acetylmuramate in the cytosol. UDP-N-acetylenolpyruvoylglucosamine reductase (EC 1.1.1.158), encoded by SAA6159_RS03675.
- L-alanine + ATP + UDP-N-acetylmuramate → ADP + H+ + phosphate + UDP-N-acetylmuramoyl-L-alanine in the cytosol. UDP-N-acetylmuramoyl-L-alanine synthetase (EC 6.3.2.8), encoded by SAA6159_RS08845.
- ATP + D-Glutamate + UDP-N-acetylmuramoyl-L-alanine → ADP + H+ + phosphate + UDP-N-acetylmuramoyl-L-alanyl-D-glutamate in the cytosol. UDP-N-acetylmuramoyl-L-alanyl-D-glutamate synthetase (EC 6.3.2.9), encoded by SAA6159_RS05520.
- meso-2,6-Diaminoheptanedioate + ATP + UDP-N-acetylmuramoyl-L-alanyl-D-glutamate → ADP + H+ + phosphate + UDP-N-acetylmuramoyl-L-alanyl-D-gamma-glutamyl-meso-2,6-diaminopimelate in the cytosol. UDP-N-acetylmuramoyl-L-alanyl-D-glutamyl-meso-2,6-diaminopimelate synthetase (EC 6.3.2.13), no gene assigned.
- D-Alanyl-D-alanine + ATP + UDP-N-acetylmuramoyl-L-alanyl-D-gamma-glutamyl-meso-2,6-diaminopimelate → ADP + H+ + phosphate + UDP-N-acetylmuramoyl-L-alanyl-D-glutamyl-meso-2,6-diaminopimeloyl-D-alanyl-D-alanine in the cytosol. UDP-N-acetylmuramoyl-L-alanyl-D-glutamyl-meso-2,6-diaminopimeloyl-D-alanyl-D-alanine synthetase (EC 6.3.2.15), no gene assigned.
- Farnesyl diphosphate + 8 Isopentenyl diphosphate → 8 Diphosphate + Undecaprenyl diphosphate in the cytosol. Undecaprenyl diphosphate synthase (EC 2.5.1.31), encoded by SAA6159_RS05950.
- 2-Octaprenyl-6-methoxy-1,4-benzoquinone + S-Adenosyl-L-methionine → 2-Octaprenyl-3-methyl-6-methoxy-1,4-benzoquinone + S-Adenosyl-L-homocysteine + H+ in the cytosol. URFGTT (EC 2.1.1.-), encoded by 869816.3.1409_13.peg or 869816.3.263_13.peg.